One subsystem of AGORA 1.03 Dyadobacter fermentans DSM 18053, a genome-scale metabolic model of Dyadobacter fermentans DSM 18053: 11 reactions and 13 genes.

reaction | equation | compartment | EC | gene rule | PMID
4-amino-5-hydroxymethyl-2-methylpyrimidine synthetase | 5-amino-1-(5-phospho-D-ribosyl)imidazole + H2O → 4-Amino-5-hydroxymethyl-2-methylpyrimidine + glycolaldehyde + 0.5 O2 + phosphate | cytosol | - | g.1690.peg.1319 | -
hydroxymethylpyrimidine kinase (ATP) | 4-Amino-5-hydroxymethyl-2-methylpyrimidine + ATP → 4-Amino-2-methyl-5-phosphomethylpyrimidine + ADP + H+ | cytosol | 2.7.1.49 | 471854.4.peg.3485 | -
phosphomethylpyrimidine kinase | 4-Amino-2-methyl-5-phosphomethylpyrimidine + ATP → 2-Methyl-4-amino-5-hydroxymethylpyrimidine diphosphate + ADP | cytosol | 2.7.4.7 | 471854.4.peg.3485 | -
thiamine-phosphate diphosphorylase | 2-Methyl-4-amino-5-hydroxymethylpyrimidine diphosphate + 4-Methyl-5-(2-phosphoethyl)-thiazole + H+ → Diphosphate + Thiamin monophosphate | cytosol | 2.5.1.3 | 471854.4.peg.3486 or 471854.4.peg.5604 | -
thiamine-phosphate kinase | ATP + Thiamin monophosphate → ADP + Thiamine diphosphate | cytosol | 2.7.4.16 | g.1690.peg.2087 | -
4-amino-2-methyl-5-phosphomethylpyrimidine synthetase | 5-amino-1-(5-phospho-D-ribosyl)imidazole + H2O + NAD+ → 4-Amino-2-methyl-5-phosphomethylpyrimidine + 2 Formate + 3 H+ + NADH | cytosol | - | 471854.4.peg.5605 | -
thiazole phosphate synthesis | ATP + L-cysteine + 1-deoxy-D-xylulose 5-phosphate + L-tyrosine → 4-Hydroxy-benzyl alcohol + 4-Methyl-5-(2-phosphoethyl)-thiazole + L-alanine + AMP + CO2 + H2O + H+ + Diphosphate | cytosol | - | 471854.4.peg.5603 | -
Thiamin Pyrophosphokinase (Ec 2.7.6.2) | ATP + Thiamin → AMP + H+ + Thiamine diphosphate | cytosol | 2.7.6.2 | g.1690.peg.3792 | -
thiamine kinase | ATP + Thiamin → ADP + H+ + Thiamin monophosphate | cytosol | 2.7.1.89 | - | -
thiaminase | H2O + Thiamin → 4-Amino-5-hydroxymethyl-2-methylpyrimidine + 4-Methyl-5-(2-hydroxyethyl)-thiazole + H+ | cytosol | 3.5.99.2 | g.1690.peg.4982 or g.1690.peg.2805 or g.1690.peg.3077 or g.1690.peg.2804 | -
hydroxyethylthiazole kinase | 4-Methyl-5-(2-hydroxyethyl)-thiazole + ATP → 4-Methyl-5-(2-phosphoethyl)-thiazole + ADP + H+ | cytosol | 2.7.1.50 | g.1690.peg.4002 | -

Genes: g.1690.peg.1319, 471854.4.peg.5605, g.1690.peg.4002, 471854.4.peg.3485, 471854.4.peg.5603, g.1690.peg.3792, g.1690.peg.4982, g.1690.peg.2805, g.1690.peg.3077, g.1690.peg.2804, g.1690.peg.2087, 471854.4.peg.3486, 471854.4.peg.5604

Subsystem: Thiamine metabolism